NT5075 (franciscozorrilla/melanie_screen_GEMs): Citric Acid Cycle
Organism: an organism or community that the file does not name
8 reactions and 8 genes.
The model file names no subsystems; reactions are grouped by the subsystem or pathway that their identifiers have in BiGG, VMH, KEGG or MetaCyc, so a group may be only a fragment of its pathway.

- Acetyl-CoA + H2O + Oxaloacetate → Citrate + CoA + H+ in the cytosol. Citrate synthase (EC 2.3.3.3), encoded by NC_012778_1_336 or NC_012780_1_534.
- Citrate ⇌ Isocitrate in the cytosol. Aconitase (EC 4.2.1.3), encoded by NC_012778_1_1286 or NC_012778_1_1853.
- Cis-Aconitate + H2O ⇌ Isocitrate in the cytosol. Aconitase (half-reaction B, Isocitrate hydro-lyase) (EC 4.2.1.3), encoded by NC_012778_1_1853.
- Isocitrate + NADP+ ⇌ 2-Oxoglutarate + CO2 + NADPH in the cytosol. Isocitrate dehydrogenase (NADP) (EC 1.1.1.42), encoded by NC_012778_1_1200.
- Citrate ⇌ Cis-Aconitate + H2O in the cytosol. Aconitase (half-reaction A, Citrate hydro-lyase) (EC 4.2.1.3), encoded by NC_012778_1_1853.
- Fumarate + Menaquinol 8 → Menaquinone 8 + Succinate in the cytosol. Fumarate reductase, encoded by NC_012778_1_1783.
- ATP + CoA + Succinate ⇌ ADP + Phosphate + Succinyl-CoA in the cytosol. Succinyl-CoA synthetase (ADP-forming) (EC 6.2.1.5), no gene assigned.
- Fumarate + H2O ⇌ L-Malate in the cytosol. Fumarase (EC 4.2.1.2), encoded by NC_012778_1_10 and NC_012778_1_9.

Genes: NC_012778_1_1286, NC_012778_1_1853, NC_012778_1_336, NC_012780_1_534, NC_012778_1_1783, NC_012778_1_10, NC_012778_1_9, NC_012778_1_1200